# Cardiolipin Biosynthesis CL(11:0/i-12:0/i-19:0/i-22:0) (SMP0187105)

Organism: Homo sapiens
Category: Metabolite Pathway / Metabolic

## Reactions among these elements
1. Dihydroxyacetone phosphate + NADH => Glycerol 3-phosphate + NAD; catalysed by Glycerol-3-phosphate dehydrogenase [NAD(+)], cytoplasmic (GPD1)

## Proteins
Glycerol-3-phosphate dehydrogenase [NAD(+)], cytoplasmic (GPD1, P21695); 1-Acyl-sn-glycerol-3-phosphate acyltransferase epsilon (AGPAT5, Q9NUQ2); Phosphatidate cytidylyltransferase 2 (CDS2, O95674); CDP-diacylglycerol--glycerol-3-phosphate 3-phosphatidyltransferase, mitochondrial (PGS1, Q32NB8); Phosphatidylglycerophosphatase and protein-tyrosine phosphatase 1 (PTPMT1, Q8WUK0); Cardiolipin synthase (CRLS1, Q9UJA2); Glycerol-3-phosphate acyltransferase

## Genes in the diagram
GPAM

## Metabolites
CDP-DG(i-19:0/i-22:0); Coenzyme A; Cytidine monophosphate; Cytidine triphosphate; Dihydroxyacetone phosphate; Glycerol 3-phosphate; Hydrogen Ion; Isododecanoyl-CoA; NAD; NADH; PG(16:0/16:0); Phosphate; Pyrophosphate; Undecanoyl-CoA; Water

## Summary
Cardiolipin (CL) is an important component of the inner mitochondrial membrane where it constitutes about 20% of the total lipid composition. It is essential for the optimal function of numerous enzymes that are involved in mitochondrial energy metabolism (Wikipedia). Cardiolipin biosynthesis occurs mainly in the mitochondria, but there also exists an alternative synthesis route for CDP-diacylglycerol that takes place in the endoplasmic reticulum. This second route may supplement this pathway. All membrane-localized enzymes are coloured dark green in the image. First, dihydroxyacetone phosphate (or glycerone phosphate) from glycolysis is used by the cytosolic enzyme glycerol-3-phosphate dehydrogenase [NAD(+)] to synthesize sn-glycerol 3-phosphate. Second, the mitochondrial outer membrane enzyme glycerol-3-phosphate acyltransferase esterifies an acyl-group to the sn-1 position of sn-glycerol 3-phosphate to form 1-acyl-sn-glycerol 3-phosphate (lysophosphatidic acid or LPA). Third, the enzyme 1-acyl-sn-glycerol-3-phosphate acyltransferase converts LPA into phosphatidic acid (PA or 1,2-diacyl-sn-glycerol 3-phosphate) by esterifying an acyl-group to the sn-2 position of the glycerol backbone. PA is then transferred to the inner mitochondrial membrane to continue cardiolipin synthesis. Fourth, magnesium-dependent phosphatidate cytidylyltransferase catalyzes the conversion of PA into CDP-diacylglycerol. Fifth, CDP-diacylglycerol--glycerol-3-phosphate 3-phosphatidyltransferase synthesizes phosphatidylglycerophosphate (PGP). Sixth, phosphatidylglycerophosphatase and protein-tyrosine phosphatase dephosphorylates PGP to form phosphatidylglycerol (PG). Last, cardiolipin synthase catalyzes the synthesis of cardiolipin by transferring a phosphatidyl group from a second CDP-diacylglycerol to PG. It requires a divalent metal cation cofactor.

## References
PMID 16678169, PMID 21173190, PMID 22409430, PMID 16460752, PMID 24549054, PMID 7772607, PMID 14702039, PMID 17974005